SRR9206405.asm1 (Gibbons-Lab/2021_microbiome_course_data), a genome-scale metabolic model of an organism or community that the file does not name: subsystems with one or two reactions
The model file names no subsystems; reactions are grouped by the subsystem or pathway that their identifiers have in BiGG, VMH, KEGG or MetaCyc, so a group may be only a fragment of its pathway.

1 2 Propanediol Catabolism
- (R)-Propane-1,2-diol → H2O + Propanal in the cytosol. R Propane 1 2 diol dehydratase, no gene assigned.

Alternate Carbon
- H+ + L-Lactaldehyde + Nicotinamide adenine dinucleotide phosphate - reduced ⇌ 1,3-Propanediol + Nicotinamide adenine dinucleotide phosphate in the cytosol. 1,3-propanediol dehydrogenase, encoded by k141_53_11.

Pantothenate and CoA biosynthesis
- 2-Dehydropantoate ⇌ 3-Methyl-2-oxobutanoate + Formaldehyde in the cytosol. 2-dehydropantoate formaldehyde-lyase (3-methyl-2-oxobutanoate-forming) (EC 2.1.2.11, 4.1.2.12), encoded by k141_22_131.
- Beta-Alanine + ATP + (R)-Pantoate → AMP + H+ + (R)-Pantothenate + Diphosphate in the cytosol. Pantoate---beta-alanine ligase (EC 6.3.2.1), encoded by k141_20_114.

Ubiquinone and other terpenoid-quinone biosynthesis
- 2-Oxoglutarate + H+ + Isochorismate ⇌ 2-Succinyl-6-hydroxy-2,4-cyclohexadiene-1-carboxylate + CO2 + Pyruvate in the cytosol. 2 succinyl 6 hydroxy 2 4 cyclohexadiene 1 carboxylate synthase (EC 2.2.1.9, 2.5.1.64, 4.1.1.71, 4.1.3.-, 4.2.99.20), encoded by k141_6_8.
- All-trans-Heptaprenyl diphosphate + Isopentenyl diphosphate → All-trans-Octaprenyl diphosphate + Diphosphate in the cytosol. R05611, encoded by k141_8_124.

Benzoate degradation
- Coenzyme A + 3-Oxoadipyl-CoA → Acetyl-CoA + Succinyl-CoA in the cytosol. 3-oxoadipyl-CoA thiolase (EC 2.3.1.16, 2.3.1.174), no gene assigned.
- 4-Carboxymuconolactone + H+ → 5-Oxo-4,5-dihydrofuran-2-acetate + CO2 in the cytosol. 4 carboxymuconolactone decarboxylase (EC 4.1.1.44), encoded by k141_5_25.

PHB byosynthesis
- Acetoacetyl-CoA + H+ + Nicotinamide adenine dinucleotide phosphate - reduced ⇌ (R)-3-Hydroxybutyryl-CoA + Nicotinamide adenine dinucleotide phosphate in the cytosol. Acetoacetyl CoA reductase (EC 1.1.1.36), encoded by k141_68_2.

Lipids
- 2 2-Methylbutanoyl-CoA + O2 → 2 Trans-2-Methylbut-2-enoyl-CoA + 2 H2O in the cytosol. Acyl CoA dehydrogenase  2 methylbutnoyl CoA (EC 1.3.99.2), encoded by k141_76_4.
- Acetyl-CoA + 17 H+ + 6 Malonyl CoA + 12 Nicotinamide adenine dinucleotide phosphate - reduced → 6 CO2 + 7 Coenzyme A + 5 H2O + 12 Nicotinamide adenine dinucleotide phosphate + Tetradecanoate (n-C14:0) in the cytosol. B-ketoacyl synthetase (n-C14:0) (EC 2.3.1.41), encoded by (k141_35_97 and k141_44_67 and k141_68_2 and k141_77_4) or (k141_20_44 and k141_35_97 and k141_39_87 and k141_44_67 and k141_68_2 and k141_77_4).

Alternate Carbon, Butanediol Metabolism
- R Acetoin + Coenzyme A + Nicotinamide adenine dinucleotide → Acetaldehyde + Acetyl-CoA + H+ + Nicotinamide adenine dinucleotide - reduced in the cytosol. Acetoin dehydrogenase, encoded by k141_8_36.

aminophosphonate metabolism
- 2-Aminoethylphosphonate + Pyruvate → Phosphonoacetaldehyde + L-Alanine + H+ in the cytosol. 2 aminoethylphosphonate pyruvate transaminase (EC 2.6.1.37), encoded by k141_14_121.
- Phosphonoacetaldehyde + H2O → Acetaldehyde + Phosphate in the cytosol. Phosphonoacetaldehyde hydrolase (EC 3.11.1.1), encoded by k141_14_120 or k141_14_121 or k141_14_30.

Phosphonate and phosphinate metabolism
- 2-Aminoethylphosphonate + Pyruvate ⇌ L-Alanine + Phosphonoacetaldehyde + H+ in the cytosol. 2 aminoethylphosphonate pyruvate transaminase, encoded by k141_14_121.
- H2O + Phosphonoacetaldehyde → Acetaldehyde + Phosphate in the cytosol. Phosphonoacetaldehyde hydrolase, encoded by k141_14_120.

Coenzymes and prosthetic groups
- 5-amino-1-(5-phospho-D-ribosyl)imidazole + H2O → 4-Amino-5-hydroxymethyl-2-methylpyrimidine + Glycolaldehyde + 0.5 O2 + Phosphate in the cytosol. 4 amino 5 hydroxymethyl 2 methylpyrimidine synthetase, encoded by k141_9_19.
- Dethiobiotin + 2 Sulfur → Biotin + Hydrogen sulfide in the cytosol. Biotin synthase (EC 2.8.1.6), encoded by k141_5_6.

Amino acid metabolism: Cysteine and Methionine metabolism
- O Acetyl L homoserine + Hydrogen sulfide → Acetate + L-Homocysteine + H+ in the cytosol. O-aceytlhomoserine thiol lyase, encoded by k141_14_159.

Purine metabolism (De novo)
- 5-amino-1-(5-phospho-D-ribosyl)imidazole + ATP + CO2 + H2O → 5-amino-1-(5-phospho-D-ribosyl)imidazole-4-carboxylate + ADP + 2 H+ + Phosphate in the cytosol. Phosphoribosylaminoimidazole carboxylase  ATP dependent, encoded by k141_54_91.
- ATP + Glycine + 5-Phospho-beta-D-ribosylamine ⇌ ADP + N1-(5-Phospho-D-ribosyl)glycinamide + H+ + Phosphate in the cytosol. Phosphoribosylamine---glycine ligase (EC 6.3.4.13), encoded by k141_8_115.

IMP Biosynthesis
- 5-amino-1-(5-phospho-D-ribosyl)imidazole + CO2 ⇌ 5-amino-1-(5-phospho-D-ribosyl)imidazole-4-carboxylate + H+ in the cytosol. Phosphoribosylaminoimidazole carboxylase (EC 4.1.1.21), encoded by k141_54_91 or (k141_22_126 and k141_54_91).

Glycerolipid metabolism
- D-Glyceraldehyde + H+ + Nicotinamide adenine dinucleotide phosphate - reduced ⇌ Glycerol + Nicotinamide adenine dinucleotide phosphate in the cytosol. Alcohol dehydrogenase  glycerol  NADP (EC 1.1.1.2, 1.1.1.21, 1.1.1.372, 1.1.1.72), encoded by k141_35_142 or k141_51_57 or k141_5_34 or k141_5_36.
- ATP + Dihydroxyacetone → ADP + Dihydroxyacetone phosphate + H+ in the cytosol. Dihydroxyacetone kinase (EC 2.7.1.29), encoded by k141_27_8 or k141_27_9.

Ubiquinone Biosynthesis
- 2-Demethylmenaquinone 8 + S-Adenosyl-L-methionine + H+ → S-Adenosyl-L-homocysteine + Menaquinol 8 in the cytosol. S-adenosylmethione:2-demthylmenaquinone methyltransferase (menaquinone 8), encoded by k141_20_54.

beta-Alanine metabolism
- L-Carnosine + H2O → Beta-Alanine + L-Histidine in the cytosol. Nalpha-(beta-alanyl)-L-histidine hydrolase IR, encoded by k141_33_102.
- Beta-Alanine + Pyruvate ⇌ L-Alanine + Malonate semialdehyde in the cytosol. B alanine pyruvate aminotransferase (EC 2.6.1.18), encoded by k141_5_6.

Sulfur metabolism
- Adenosine 5'-phosphosulfate + Reduced thioredoxin → AMP + 2 H+ + Sulfite + Oxidized thioredoxin in the cytosol. Adenosine 5'-phosphosulfate reductase; (EC 1.8.4.10), encoded by k141_43_223 or k141_45_145.
- Methanethiol + 3 H2O + 3 Nicotinamide adenine dinucleotide phosphate ⇌ 4 H+ + Methanesulfonate + 3 Nicotinamide adenine dinucleotide phosphate - reduced in the cytosol. Metanesulfonate reductase  NADPH2 (EC 1.8.2.2), no gene assigned.

Alanine, aspartate and glutamate metabolism
- L-Aspartate + H+ → L-Alanine + CO2 in the cytosol. Aspartate 4-decarboxylase (EC 4.1.1.12), encoded by k141_33_13.

Cell Envelope Biosynthesis, Cellulose Metabolism
- Cellobiose + H2O → 2 D-Glucose in the periplasm. Beta glucosidase  periplasmic, encoded by k141_30_34.

Alternate Carbon and Nitrogen source, Nucleotide Metabolism
- 3-Ureidoisobutyrate + H2O + 2 H+ → L-3-Amino-isobutanoate + CO2 + Ammonium in the cytosol. Beta ureidopropionase, no gene assigned.

ROS Detoxification
- 2 Hydrogen peroxide → 2 H2O + O2 in the cytosol. Catalase (EC 1.11.1.21, 1.11.1.6), encoded by k141_34_71.
- 2 H+ + 2 Superoxide anion → Hydrogen peroxide + O2 in the cytosol. Superoxide dismutase (EC 1.15.1.1), encoded by k141_9_14.

Other function
- Choline + Flavin adenine dinucleotide oxidized → Betaine aldehyde + Flavin adenine dinucleotide reduced in the cytosol. Choline dehydrogenase  FAD dependent (EC 1.1.99.1), encoded by k141_35_142.

Alternate Carbon and Nitrogen source, D Amino acids Metabolism
- Flavin adenine dinucleotide oxidized + H2O + D-Methionine → 2-keto-4-methylthiobutyrate + Flavin adenine dinucleotide reduced + Ammonium in the cytosol. D Amino acid dehydrogenase  D met, no gene assigned.

Pyrimidine Biosynthesis
- Nicotinamide adenine dinucleotide - reduced + Orotate + H+ → (S)-Dihydroorotate + Nicotinamide adenine dinucleotide in the cytosol. Dihydoorotic acid dehydrogenase (EC 1.3.1.14), encoded by k141_64_51.

Methionine Salvage
- 2,3-diketo-5-methylthio-1-phosphopentane + H2O → 1,2-Dihydroxy-5-(methylthio)pent-1-en-3-one + Phosphate in the cytosol. Enolase-phosphatase E1 (EC 3.1.3.77), no gene assigned.

Energy Metabolism
- Flavin adenine dinucleotide reduced + Menaquinone 8 → Flavin adenine dinucleotide oxidized + Menaquinol 8 in the cytosol. Menaquinone:FAD oxidoreductase, encoded by k141_76_5 or (k141_76_5 and k141_76_6).

Methane metabolism
- Formate + Nicotinamide adenine dinucleotide → CO2 + Nicotinamide adenine dinucleotide - reduced in the cytosol. Formate dehydrogenase (EC 1.2.1.2), encoded by k141_22_55 or k141_64_34.

Phosphate and sulfur
- Flavin mononucleotide reduced C17H21N4O9P + O2 + Taurine → Aminoacetaldehyde C2H5NO + FMN C17H19N4O9P + H2O + H+ + Sulfite in the cytosol. FMN dependent monooxygenase  taurine, no gene assigned.

Photosynthesis
- 2 Reduced ferredoxin + H+ + Nicotinamide adenine dinucleotide phosphate ⇌ 2 Oxidized ferredoxin + Nicotinamide adenine dinucleotide phosphate - reduced in the cytosol. Ferredoxin---NADP+ reductase (EC 1.18.1.2), encoded by k141_22_282.
- H+ + Nicotinamide adenine dinucleotide phosphate - reduced + 0.5 O2 → H2O + Nicotinamide adenine dinucleotide phosphate in the cytosol. Mehler reaction (EC 1.6.3.2), encoded by k141_20_27.

Cholesterol metabolism
- Farnesyl diphosphate + Isopentenyl diphosphate → Geranylgeranyl diphosphate + Diphosphate in the cytosol. Farnesyltranstransferase (EC 2.5.1.29), encoded by k141_14_74 or k141_71_93 or k141_8_124.

Glucan Metabolism
- Beta-1,3/1,4-glucan (Barley, n=4, Glc beta1->3,4 Glc) + 3 H2O → 4 D-Glucose in the cytosol. Glucan hydrolysis by beta-1,4- and beta-1,3 glucosidase, encoded by k141_20_241 or k141_64_110 or k141_6_54.
- Beta-1,3/1,4-glucan (Barley, n=6, Glc beta1->3,4 Glc) + 5 H2O → 6 D-Glucose in the cytosol. Glucan hydrolysis by beta-1,4- and beta-1,3 glucosidase, encoded by k141_20_241 or k141_64_110 or k141_6_54.

Putative Transporters
- 4-Aminobutanoate [cytosol] + L-Glutamate [extracellular space] ⇌ 4-Aminobutanoate [extracellular space] + L-Glutamate [cytosol]. 4-aminobutyrate/glutamate antiport, encoded by k141_3_70.

Photorespiration/Glyoxylate Degredation
- Glyoxylate + H+ + Nicotinamide adenine dinucleotide - reduced + Ammonium → Glycine + H2O + Nicotinamide adenine dinucleotide in the cytosol. Gylcine dehydrogenase (deamidating), encoded by k141_33_44.

Calvin cycle/Pentose phosphate pathway
- (R)-S-Lactoylglutathione ⇌ Reduced glutathione + Methylglyoxal in the cytosol. Glyoxalase I; Ni-dependent (EC 4.4.1.5), encoded by k141_33_69.

Glutathione metabolism
- 2 Reduced glutathione + Hydrogen peroxide → Oxidized glutathione + 2 H2O in the cytosol. Glutathione peridoxase (EC 1.11.1.9), encoded by k141_44_53 or k141_54_112.

Hydrogen production
- H+ + Nicotinamide adenine dinucleotide phosphate - reduced ⇌ Hydrogen + Nicotinamide adenine dinucleotide phosphate in the cytosol. Bidirectional [NiFe] Hydrogenase (EC 1.12.1.3, 1.12.1.5), encoded by k141_64_34 and k141_64_35 and k141_64_36.

Nitrite metabolism
- 2 H+ + Hydroxylamine + Nicotinamide adenine dinucleotide - reduced ⇌ H2O + Nicotinamide adenine dinucleotide + Ammonium in the cytosol. Hydroxylamine reductase (EC 1.7.1.10, 1.7.99.1), encoded by k141_22_68.
- Nitrate + Reduced thioredoxin → H2O + Nitrite + Oxidized thioredoxin in the cytosol. NTRARz, encoded by k141_44_53.

Teichoic acid biosynthesis
- All trans Hexaprenyl diphosphate + Isopentenyl diphosphate → All-trans-Heptaprenyl diphosphate + Diphosphate in the cytosol. Trans-hexaprenyltranstransferase (EC 2.5.1.-), encoded by k141_8_124.

Tyrosine metabolism
- 2-Hydroxyhepta-2-4-dienedioate ⇌ 2-Oxohept-3-ene-1,7-dioate in the cytosol. 2-hydroxyhepta-2,4-diene-1,7-dioate isomerase, encoded by k141_77_98.
- 2-Oxohept-3-ene-1,7-dioate + H2O → 2,4-Dihydroxyhept-2-enedioate in the cytosol. 2-oxo-hept-3-ene-1,7-dioate hydratase (EC 4.2.1.-), no gene assigned.

Sulfite metabolism
- Mercaptopyruvate + Sulfite → Pyruvate + Thiosulfate in the cytosol. 3-Mercaptopyruvate:Cyanide Sulfurtransferase, no gene assigned.

Citrate cycle (TCA cycle)
- Isocitrate + Nicotinamide adenine dinucleotide ⇌ 2-Oxoglutarate + CO2 + Nicotinamide adenine dinucleotide - reduced in the cytosol. Isocitrate dehydrogenase (NAD) (EC 1.1.1.286, 1.1.1.41), encoded by k141_14_64.

Fatty acid elongation
- Acetyl-CoA + 20 H+ + 7 Malonyl CoA + 14 Nicotinamide adenine dinucleotide phosphate - reduced → 7 CO2 + 8 Coenzyme A + 6 H2O + Hexadecanoate (n-C16:0) + 14 Nicotinamide adenine dinucleotide phosphate in the cytosol. B-ketoacyl synthetase (palmitate, n-C16:0) (EC 2.3.1.41, 2.3.1.85), encoded by (k141_35_97 and k141_77_4) or (k141_35_97 and k141_44_67 and k141_68_2) or (k141_20_44 and k141_35_97 and k141_39_87 and k141_44_67 and k141_68_2 and k141_77_4).

Channel-type facilitator
- H+ [extracellular space] + Potassium [cytosol] → H+ [cytosol] + Potassium [extracellular space]. Potassium transport out via proton antiport, encoded by k141_45_59.
- Zinc [extracellular space] → Zinc [cytosol]. Cation Diffusion Facilitator (Cdf) Tcdb:2.A.4.2.3, encoded by k141_35_199 or k141_4_148.

L-alpha-aminoadipic acid (L-AAA) biosynthesis
- 2-Oxoglutarate + L-Lysine ⇌ L 2 Aminoadipate 6 semialdehyde + L-Glutamate in the cytosol. R00457, no gene assigned.

Respiratory chain
- D-Lactate + Menaquinone 6 → Menaquinol 6 + Pyruvate in the cytosol. LDH D1, encoded by k141_71_8.
- 3 H+ [cytosol] + Menaquinone 6 [cytosol] + Nicotinamide adenine dinucleotide phosphate - reduced [cytosol] → 2 H+ [extracellular space] + Menaquinol 6 [cytosol] + Nicotinamide adenine dinucleotide phosphate [cytosol]. NDH 1, encoded by k141_45_52 and k141_45_53 and k141_45_55 and k141_45_59 and k141_45_60 and k141_45_61 and k141_64_35.

Laminarine Metabolism
- H2O + Laminaribiose → 2 D-Glucose in the cytosol. Laminaribiase, encoded by k141_20_241 or k141_64_110.

Membrane Metabolism
- ATP + (R)-3-Hydroxybutanoate + 2 L-Lysine + 2 Nicotinamide adenine dinucleotide phosphate + 3.5 O2 + Octanoyl-CoA (n-C8:0CoA) + Salicylate + L-Serine → ADP + Carboxymycobactin T (R=8 carbon, final carbon is carboxyl group) + CO2 + Coenzyme A + 5 H2O + 2 H+ + 2 Nicotinamide adenine dinucleotide phosphate - reduced + Phosphate in the cytosol. MCBTS3, encoded by k141_39_84 and k141_44_67.

Cofactor and Prosthetic Group Biosynthesis, Terpenoid backbone biosynthesis
- 2-C-methyl-D-erythritol 4-phosphate + CTP + H+ → 4-(cytidine 5'-diphospho)-2-C-methyl-D-erythritol + Diphosphate in the cytosol. 2-C-methyl-D-erythritol 4-phosphate cytidylyltransferase, encoded by k141_65_7.

Cell Wall/Membrane/Envelope Metabolism
- H2O + 1D-myo-Inositol 1-phosphate → Myo-Inositol + Phosphate in the cytosol. Myo-inositol 1-phosphatase, encoded by k141_54_109.
- Phosphoenolpyruvate + UDP-N-acetyl-D-glucosamine → Phosphate + UDP-N-acetyl-3-O-(1-carboxyvinyl)-D-glucosamine in the cytosol. UDP-N-acetylglucosamine 1-carboxyvinyltransferase, encoded by k141_14_113.

Cofactor biosynthesis: Folate biosynthesis
- 2 H+ + 5,10-Methylenetetrahydrofolate + Nicotinamide adenine dinucleotide phosphate - reduced → 5-Methyltetrahydrofolate + Nicotinamide adenine dinucleotide phosphate in the cytosol. 5, 10 methylenetetrahydrofolate reductase NADPH (EC 1.5.1.20), encoded by k141_43_204 or k141_68_26.

Other
- H+ + Ammonia ⇌ Ammonium in the cytosol. Ammomnium proton dissociation, spontaneous (no gene).

NO3 transport
- Nitrate [extracellular space] ⇌ Nitrate [cytosol]. Nitrate transport, extracellular, no gene assigned.

Biomass and maintenance functions
- ATP + H2O → ADP + H+ + Phosphate in the cytosol. Nucleoside-triphosphatase (ATP) (EC 3.6.1.15, 3.6.1.3, 3.6.1.5, 3.6.1.8, 3.6.3.1, 3.6.3.10, 3.6.3.11, 3.6.3.12, 3.6.3.14, 3.6.3.15, 3.6.3.16, 3.6.3.17, 3.6.3.18, 3.6.3.19, 3.6.3.2, 3.6.3.20, 3.6.3.21, 3.6.3.22, 3.6.3.23, 3.6.3.24, 3.6.3.25, 3.6.3.26, 3.6.3.27, 3.6.3.28, 3.6.3.29, 3.6.3.3, 3.6.3.30, 3.6.3.31, 3.6.3.32, 3.6.3.33, 3.6.3.34, 3.6.3.35, 3.6.3.36, 3.6.3.37, 3.6.3.38, 3.6.3.39, 3.6.3.4, 3.6.3.40, 3.6.3.41, 3.6.3.42, 3.6.3.43, 3.6.3.44, 3.6.3.46, 3.6.3.47, 3.6.3.48, 3.6.3.49, 3.6.3.5, 3.6.3.50, 3.6.3.51, 3.6.3.52, 3.6.3.53, 3.6.3.54, 3.6.3.6, 3.6.3.7, 3.6.3.8, 3.6.3.9, 3.6.4.1, 3.6.4.10, 3.6.4.11, 3.6.4.12, 3.6.4.13, 3.6.4.2, 3.6.4.3, 3.6.4.4, 3.6.4.5, 3.6.4.6, 3.6.4.7, 3.6.4.8, 3.6.4.9), encoded by k141_34_38 or k141_45_160.
- ATP + H2O → ADP + H+ + Phosphate in the cytosol. ATP maintenance requirement (EC 3.6.1.15, 3.6.1.3, 3.6.1.5), no gene assigned.

Aromatic Acid Breakdown
- 5-Carboxy-2-oxohept-3-enedioate + H+ → 2-Hydroxyhepta-2-4-dienedioate + CO2 in the cytosol. OPET decarboxylase, encoded by k141_77_98.

Gluconeogenesis
- H+ + Lipoamide + Pyruvate → S-Acetyldihydrolipoamide + CO2 in the cytosol. Pyruvate dehydrogenase (lipoamide) (EC 1.2.4.1), encoded by k141_33_35.
- S-Acetyldihydrolipoamide + Coenzyme A ⇌ Acetyl-CoA + Dihydrolipoamide in the cytosol. Pyruvate dehydrogenase (dihydrolipoamide) reversible (EC 2.3.1.12, 2.3.1.168), no gene assigned.

Phenylalanine metabolism
- H2O + O2 + Phenethylamine → Hydrogen peroxide + Ammonium + Phenylacetaldehyde in the cytosol. Phenethylamine oxidase (EC 1.4.3.21, 1.4.3.22, 1.4.3.4, 1.4.3.6), no gene assigned.

Aromatic Compounds Degradation, Phenylacetyl CoA Catabolom
- H2O + Phenethylamine + Pyrroloquinoline-quinone → Ammonium + Phenylacetaldehyde + Reduced pyrroloquinoline-quinone in the periplasm. Phenethylamine pqq  oxidoreductase  deaminating, encoded by k141_22_89.

Inorganic polyphosphates metabolism
- 47 GDP + Polyphosphate 50 → 47 GTP + Inorganic triphosphate in the cytosol. Polyphosphate utilization  GDP dependent, encoded by k141_53_9.
- 47 ATP + Inorganic triphosphate ⇌ 47 ADP + Polyphosphate 50 in the cytosol. Polyphosphate kinase  PolyP synthesis, encoded by k141_53_9.

CoA Biosynthesis
- D-4'-Phosphopantothenate + ATP + L-Cysteine → N-((R)-4-Phosphopantothenoyl)-L-cysteine + AMP + H+ + Diphosphate in the cytosol. 4'-Phosphopantothenate:L-cysteine ligase (EC 6.3.2.5), encoded by k141_51_20.

Translation
- Alpha-D-Ribose 5-phosphate + Uracil → H2O + Pseudouridine 5 phosphate in the cytosol. Pseudouridylate synthase, encoded by k141_31_58 or k141_71_77.

Vitamin B6 metabolism
- O2 + Pyridoxine → Hydrogen peroxide + Pyridoxal in the cytosol. Pyridoxine oxidase (EC 1.1.3.12, 1.4.3.5), encoded by k141_33_66.
- H+ + Nicotinamide adenine dinucleotide phosphate - reduced + Pyridoxal → Nicotinamide adenine dinucleotide phosphate + Pyridoxine in the cytosol. Pyridoxine:NADP+ 4-oxidoreductase (EC 1.1.1.65), encoded by k141_5_19.

Pyridoxine Metabolism
- 2 Hydrogen peroxide + Pyridoxamine → 2 H2O + Ammonium + 0.5 O2 + Pyridoxal in the cytosol. Pyridoxal oxidase (EC 1.4.3.5), encoded by k141_33_66.

Raffinose Metabolism
- H2O + Raffinose → D-Fructose + Melibiose in the cytosol. Raffinose hydrolyzing enzyme (EC 3.2.1.26), encoded by k141_76_28.

Alternate Carbon source
- H2O + Raffinose → D-Fructose + Melibiose in the periplasm. Raffinose hydrolase (EC 3.2.1.26), encoded by k141_76_28.

Glycogen and sucrose metabolism
- D-Fructose 6-phosphate + UDPglucose → H+ + Sucrose 6-phosphate + UDP in the cytosol. Sucrose phosphate synthase (EC 2.4.1.14), encoded by k141_44_221.

FUM transport
- Fumarate [extracellular space] + Succinate [cytosol] ⇌ Fumarate [cytosol] + Succinate [extracellular space]. Succinate:fumarate antiporter, encoded by k141_55_13.

Thiamin Biosynthesis
- L-Cysteine + 1-deoxy-D-xylulose + L-Tyrosine → 4-Hydroxy-benzyl alcohol + 4-Methyl-5-(2-hydroxyethyl)-thiazole + CO2 + H2O + 2 H+ + Ammonium + Pyruvate in the cytosol. THZSN, encoded by k141_9_22.

Tryptophan metabolism
- 2-Oxoglutarate + L-Tryptophan ⇌ L-Glutamate + Indolepyruvate in the cytosol. Tryptophan transaminase (EC 2.6.1.27), encoded by k141_36_42 or k141_5_30 or k141_71_85.

Aminosugar metabolism
- H2O + UDP-N-acetyl-D-glucosamine ⇌ N-Acetyl-D-mannosamine + H+ + UDP in the cytosol. UDP-N-acetyl-D-glucosamine 2-epimerase (Hydrolysis) (EC 3.2.1.183, 5.1.3.14, 5.1.3.7), encoded by k141_22_249 or k141_52_22 or k141_54_299 or k141_77_71 or k141_77_73.
- UDP-N-acetyl-D-glucosamine ⇌ UDP-N-acetyl-D-galactosamine in the cytosol. UDP-N-acetylglucosamine 4-epimerase (EC 5.1.3.2, 5.1.3.7), encoded by k141_39_96 or k141_52_25 or k141_77_71 or k141_9_61.